L-Carnitine Degradation I (SMP0645519)

Organism: Porphyromonas asaccharolytica DSM 20707
Category: Metabolite Pathway / Metabolic
Propagated by homology from SMP0002051

Summary
L-Carnitine can stimulate anaerobic growth of E.coli when exogenous electron acceptors (i.e. nitrate, etc.) are absent. During anaerobic growth, E.coli can reduce L-carnitine to γ-butyrobetaine by CoA-linked intermediates when carbon and nitrogen are present in the system. Therefore, L-carnitine may act as external electron acceptor for anaerobic growth as well as generation of an osmoprotectant for cell.